Roseobacter-litoralis-strain-B14-M9 (27410/27410-2020-group-project-group11_-roseobacter): TCA cycle
Organism: Roseobacter litoralis
4 reactions and 7 genes.
The model file names no subsystems; reactions are grouped by the subsystem or pathway that their identifiers have in BiGG, VMH, KEGG or MetaCyc, so a group may be only a fragment of its pathway.

1. FRD5, EC 1.3.99.1
   Fumarate + Menaquinol 6 -> Succinate + Menaquinone 6  (cytosol)
   Genes: WP_187428901.1

2. Pyruvate carboxylase (PC), EC 6.4.1.1
   ATP + Bicarbonate + Pyruvate -> ADP + H+ + Oxaloacetate + Phosphate  (cytosol)
   Genes: WP_187429560.1 or WP_187432005.1

3. Pyruvate dehydrogenase (dihydrolipoamide dehydrogenase) reversible (PDHcr), EC 1.8.1.4
   Nicotinamide adenine dinucleotide + Dihydrolipoamide -> H+ + Nicotinamide adenine dinucleotide - reduced + Lipoamide  (cytosol)
   Genes: WP_187429654.1 or WP_187430281.1 or WP_187431856.1

4. Oxoglutarate dehydrogenase (lipoamide) (AKGDa), EC 1.2.4.2
   2-Oxoglutarate + H+ + Lipoamide <-> CO2 + S Succinyldihydrolipoamide  (cytosol)
   Genes: WP_187430275.1

Genes: WP_187430275.1, WP_187428901.1, WP_187429560.1, WP_187432005.1, WP_187429654.1, WP_187430281.1, WP_187431856.1